Terpenoid backbone biosynthesis in Allocoprococcus comes
Subsystem of 410072.0 (lanl/friendlyNets), a genome-scale metabolic model of Allocoprococcus comes. It holds 14 reactions and 9 genes.
The model file names no subsystems; reactions are grouped by the subsystem or pathway that their identifiers have in BiGG, VMH, KEGG or MetaCyc, so a group may be only a fragment of its pathway.

1. 1-Deoxy-D-xylulose-5-phosphate isomeroreductase, EC 1.1.1.267
   2-C-methyl-D-erythritol4-phosphate + NADP <-> 1-deoxy-D-xylulose5-phosphate + NADPH + H+  (cytosol)
   Genes: QRT49805.1

2. CTP: 2-C-Methyl-D-erythritol 4-phosphate cytidylyltransferase, EC 2.7.7.60
   CTP + 2-C-methyl-D-erythritol4-phosphate -> PPi + 4--cytidine5-diphospho-2-C-methyl-D-erythritol  (cytosol)
   Genes: QRT51048.1

3. ATP:4-(Cytidine 5'-diphospho)-2-C-methyl-D-erythritol 2-phosphotransferase, EC 2.7.1.148
   4--cytidine5-diphospho-2-C-methyl-D-erythritol + ATP -> ADP + H+ + 2-phospho-4--cytidine5-diphospho-2-C-methyl-D-erythritol  (cytosol)
   Genes: QRT48441.1

4. 2-Phospho-4-(cytidine 5'-diphospho)-2-C-methyl-D-erythritol CMP-lyase (cyclizing), EC 4.6.1.12
   2-phospho-4--cytidine5-diphospho-2-C-methyl-D-erythritol <-> 2-C-methyl-D-erythritol2-4-cyclodiphosphate + CMP  (cytosol)
   Genes: QRT50519.1

5. (E)-4-hydroxy-3-methylbut-2-en-1-yl-diphosphate:oxidized ferredoxinoxidoreductase (hydrating), EC 1.17.7.1
   2 H+ + 2-C-methyl-D-erythritol2-4-cyclodiphosphate + 2 Reducedferredoxin -> H2O + 1-Hydroxy-2-methyl-2-butenyl 4-diphosphate + 2 Oxidizedferredoxin  (cytosol)

6. 1-hydroxy-2-methyl-2-(E)-butenyl 4-diphosphate reductase (dmpp), EC 1.17.1.2
   1-Hydroxy-2-methyl-2-butenyl 4-diphosphate + NADH + H+ -> H2O + NAD + DMAPP  (cytosol)
   Genes: QRT50366.1

7. Isopentenyl-diphosphate delta3-delta2-isomerase, EC 5.3.3.2
   Isopentenyldiphosphate <-> DMAPP  (cytosol)
   Genes: QRT48653.1

8. Dimethylallyl-diphosphate:isopentenyl-diphosphate, EC 2.5.1.1
   Isopentenyldiphosphate + DMAPP -> PPi + H+ + Geranyldiphosphate  (cytosol)

9. Geranyl-diphosphate:isopentenyl-diphosphate geranyltrans-transferase, EC 2.5.1.10
   Geranyldiphosphate + Isopentenyldiphosphate -> PPi + H+ + Farnesyldiphosphate  (cytosol)
   Genes: QRT49729.1

10. (2E,6E)-farnesyl-diphosphate:isopentenyl-diphosphate farnesyltranstransferase (adding 4 isopentenyl units), EC 2.5.1.30
   4 Isopentenyldiphosphate + Farnesyldiphosphate -> 4 PPi + 4 H+ + all-trans-Heptaprenyl diphosphate  (cytosol)
   Genes: QRT50837.1 or QRT50335.1

11. isopentenyl-diphosphate:NAD(P)+ oxidoreductase, EC 1.17.1.2
   NADPH + H+ + 1-Hydroxy-2-methyl-2-butenyl 4-diphosphate -> H2O + NADP + Isopentenyldiphosphate  (cytosol)
   Genes: QRT50366.1

12. (2E,6E)-farnesyl-diphosphate:isopentenyl-diphosphate cistransferase (adding 8 isopentenyl units), EC 2.5.1.31
   7 Isopentenyldiphosphate + trans,trans,cis-Geranylgeranyl diphosphate -> 7 PPi + 7 H+ + Bactoprenyl diphosphate  (cytosol)

13. S-Adenosyl-L-methionine:protein-C-terminal-S-farnesyl-L-cysteine O-methyltransferase, EC 2.1.1.100
   Protein C-terminal S-farnesyl-L-cysteine methyl ester + S-Adenosyl-homocysteine -> Protein C-terminal S-farnesyl-L-cysteine + S-Adenosyl-L-methionine  (cytosol)

14. prenylcycteine methylesterase, EC 3.1.1.-
   H+ + Methanol + Protein C-terminal S-farnesyl-L-cysteine -> H2O + Protein C-terminal S-farnesyl-L-cysteine methyl ester  (cytosol)

Genes: QRT49805.1, QRT48653.1, QRT50519.1, QRT48441.1, QRT50366.1, QRT51048.1, QRT49729.1, QRT50837.1, QRT50335.1